3-chlorocatechol degradation II (ortho) in an organism or community that the file does not name
Subsystem of B_producta (DriesClose/Validation-PaRMMoSaHN), a genome-scale metabolic model of an organism or community that the file does not name. It holds 3 reactions and 1 gene.

- H+ + NADH + Maleylacetate => NAD + 3-Oxoadipate in the cytosol. 3-oxoadipate:NAD+ oxidoreductase (EC 1.3.1.32), encoded by OCPOBL_13455.
- H+ + NADPH + Maleylacetate => NADP + 3-Oxoadipate in the cytosol. 3-oxoadipate:NADP+ oxidoreductase (EC 1.3.1.32), encoded by OCPOBL_13455.
- H+ + NADH + 5-Methylmaleylacetate => NAD + 2-Methyl-3-oxoadipate in the cytosol. maleylacetate reductase (EC 1.3.1.32), encoded by OCPOBL_13455.